One subsystem of 2702.525 (emmamglass/bacterialvaginosis_interactions), a genome-scale metabolic model of Gardnerella vaginalis: 3 reactions and 4 genes.
The model file names no subsystems; reactions are grouped by the subsystem or pathway that their identifiers have in BiGG, VMH, KEGG or MetaCyc, so a group may be only a fragment of its pathway.
Gene identifiers with a prefix, such as gvg:HMPREF0421_20490, appear to be sequence matches in KEGG and can belong to other species.

1. Glutamate Racemase, EC 5.1.1.3
   L-Glutamate <-> D-Glutamate  (cytosol)
   Genes: gvg:HMPREF0421_20490

2. UDP-N-acetylmuramoyl-L-alanine:D-glutamate ligase(ADP-forming), EC 6.3.2.9
   UDP-N-acetylmuramoyl-L-alanine + ATP + D-Glutamate -> UDP-N-acetylmuramoyl-L-alanyl-D-glutamate + ADP + Phosphate + H+  (cytosol)
   Genes: gvh:HMPREF9231_1085 or bsca:BBSC_1826

3. UDP-N-acetylmuramate:L-alanine ligase (ADP-forming), EC 6.3.2.8
   ATP + L-Alanine + UDP-MurNAc -> UDP-N-acetylmuramoyl-L-alanine + ADP + Phosphate + H+  (cytosol)
   Genes: gvg:HMPREF0421_20475

Genes: gvg:HMPREF0421_20490, gvg:HMPREF0421_20475, gvh:HMPREF9231_1085, bsca:BBSC_1826

Subsystem: D-Glutamine and D-glutamate metabolism